Methionine Metabolism in an organism or community that the file does not name
Subsystem of iNS937 (AdrianoSilva19/Lipid_GEM), a genome-scale metabolic model of an organism or community that the file does not name. It holds 7 reactions and 3 genes.

1. O succinylhomoserine lyase  elimination   reversible, EC 2.5.1.48, 4.2.99.9, 4.3.1
   H+ + Ammonium + Succinate + 2-Oxobutanoate => H2O + O-Succinyl-L-homoserine  (cytoplasm) Closed in the default model.

2. O-succinylhomoserine lyase (H2S), EC 2.5.1.-, 2.5.1.48
   L-Homocysteine + Succinate <=> O-Succinyl-L-homoserine + Hydrogen sulfide  (cytoplasm)

3. Homoserine O trans acetylase, EC 2.3.1.31
   O-Acetyl-L-homoserine + Coenzyme A <=> Acetyl-CoA + L-Homoserine  (cytoplasm)
   Genes: evm.model.NODE_4270_length_76551_cov_25.915586.3

4. Homocysteine S-methyltransferase, EC 2.1.1, 2.1.1.10
   S-Adenosyl-L-homocysteine + H+ + L-Methionine => S-Adenosyl-L-methionine + L-Homocysteine  (cytoplasm)
   Genes: NSV4U004074.m.20948

5. O acetylhomoserine  thiol  lyase, EC 2.5.1.49
   Acetate + L-Homocysteine => O-Acetyl-L-homoserine + Hydrogen sulfide  (cytoplasm)

6. Adenosylhomocysteinase, EC 3.3.1.1
   Adenosine + L-Homocysteine => S-Adenosyl-L-homocysteine + H2O  (cytoplasm)

7. Diphthine synthase, EC 2.1.1.98
   S-Adenosyl-L-homocysteine + H+ + 2 3 Carboxy 3 methylammonio propyl L histidine => S-Adenosyl-L-methionine + 2 3 Carboxy 3 aminopropyl L histidine  (cytoplasm)
   Genes: NSV4U007317.m.25470

Genes: evm.model.NODE_4270_length_76551_cov_25.915586.3, NSV4U004074.m.20948, NSV4U007317.m.25470